Pyrimidine metabolism - Plantibacter sp. RU18
KEGG pathway plaa00240
Organism: Plantibacter sp. RU18
The steps and any description are KEGG's general ones. This genome's genes are matched to them by orthology.
Only part of this genome's gene assignments is listed here.
Class: Metabolism > Nucleotide metabolism

## Reactions
- dTMP => dTDP. ATP + dTMP <=> ADP + dTDP (R02094, EC 2.7.4.9). Catalysed by dTMP kinase: tmk (ABMA10_17240).
- dUMP => dUDP. ATP + dUMP <=> ADP + dUDP (R02098, EC 2.7.4.9). Catalysed by dTMP kinase: tmk.
